One subsystem of Magnetospirillum_magneticum_AMB-1_SEED_model (yw595/SEED), a genome-scale metabolic model of Paramagnetospirillum magneticum: 6 reactions and 9 genes.

- S-Adenosyl-L-methionine + 2-Octaprenyl-6-methoxy-1,4-benzoquinone → S-Adenosyl-homocysteine + H+ + 2-Octaprenyl-3-methyl-6-methoxy-1,4-benzoquinone in the cytosol. rxn03397 (EC 2.1.1.-), encoded by (peg.2758) or (peg.315) or (peg.596).
- S-Adenosyl-L-methionine + 2-Octaprenyl-6-hydroxyphenol ⇌ S-Adenosyl-homocysteine + H+ + 2-Octaprenyl-6-methoxyphenol in the cytosol. 2-octaprenyl-6-hydroxyphenol methylase (EC 2.1.1.64), encoded by peg.1439.
- NADPH + O2 + 2-Octaprenyl-3-methyl-6-methoxy-1,4-benzoquinone → H2O + NADP + 2-Octaprenyl-3-methyl-5-hydroxy-6-methoxy-1,4-benzoquinone in the cytosol. 2-Octaprenyl-3-methyl-6-methoxy-1,4-benzoquinone ,NADPH2:oxygen (EC 1.14.13.-), encoded by peg.1365.
- 4-Hydroxybenzoate + Farnesylfarnesylgeraniol → PPi + 3-Octaprenyl-4-hydroxybenzoate in the cytosol. Hydroxybenzoate octaprenyltransferase (EC 2.5.1.-), encoded by peg.725.
- H+ + 3-Octaprenyl-4-hydroxybenzoate → CO2 + 2-Octaprenylphenol in the cytosol. Octaprenyl-hydroxybenzoate decarboxylase (EC 4.1.1.-), encoded by (peg.2024) or (peg.233).
- NADPH + O2 + H+ + 2-Octaprenylphenol → H2O + NADP + 2-Octaprenyl-6-hydroxyphenol in the cytosol. rxn03394 (EC 1.14.13.-), encoded by peg.595.

Subsystem: Ubiquinone Biosynthesis